Path2Models BMID000000141833: N-Glycan biosynthesis
Organism: Porphyromonas gingivalis (strain ATCC 33277 / DSM 20709 / JCM 12257)
1 reaction and 2 genes.
The model assigns no subsystems; reactions are grouped by the KEGG pathway of their KEGG reaction, so a group may be only a fragment of its pathway. Arrows are two-way because the pipeline did not curate directions.

- H(+) + GDP-alpha-D-mannose + Dolichyl phosphate <=> Dolichyl phosphate D-mannose + GDP(2-) in the intracellular. GDPmannose:dolichyl-phosphate O-beta-D-mannosyltransferase (EC 2.4.1.83), encoded by PGN_RS04915 or PGN_RS07740. KEGG R01009.